Transport [c, gm] in Saccharomyces cerevisiae S288C
Subsystem of Model Exported from COBRA Toolbox (hongzhonglu/yeast_GEM_multi_omics_analysis), a genome-scale metabolic model of Saccharomyces cerevisiae S288C. It holds 6 reactions.

1. H2O transport, cytoplasm-Golgi membrane (r_3662)
   H2O (s_0803) <-> H2O (s_2994)  (cytoplasm)

2. phosphate transport, cytoplasm-Golgi membrane (r_3663)
   phosphate (s_1322) <-> phosphate (s_2995)  (cytoplasm)

3. H+ transport, cytoplasm-Golgi membrane (r_3664)
   H+ (s_0794) <-> H+ (s_3146)  (cytoplasm)

4. carbon dioxide transport, cytoplasm-Golgi membrane (r_3665)
   carbon dioxide (s_0456) <-> carbon dioxide (s_3147)  (cytoplasm)

5. ATP transport, cytoplasm-Golgi membrane (r_3666)
   ATP (s_0434) <-> ATP (s_3359)  (cytoplasm)

6. ADP transport, cytoplasm-Golgi membrane (r_3667)
   ADP (s_0394) <-> ADP (s_3360)  (cytoplasm)